Metabolic pathways - Wielerella bovis (part 5 of 5)
KEGG pathway wbo01100
Organism: Wielerella bovis (Prokaryotes > Bacteria > Betaproteobacteria > Wielerella)
The steps and any description are KEGG's general ones. This genome's genes are matched to them by orthology.

Further reactions:
  NAD+ <=> NADP+. NADPH + NAD+ + H+ <=> NADP+ + NADH + H+ (R13176, EC 7.1.1.1). Catalysed by proton-translocating NAD(P)+ transhydrogenase subunit alpha: MIS45_05735; proton-translocating NAD(P)+ transhydrogenase subunit beta: pntB (MIS45_05725).
  dGDP <=> dGTP. dGTP + Pyruvate <=> dGDP + Phosphoenolpyruvate (R01858, EC 2.7.1.40). Catalysed by pyruvate kinase: pyk.
  dGDP <=> dGMP. ATP + dGMP <=> ADP + dGDP (R02090, EC 2.7.4.8). Catalysed by guanylate kinase: gmk.
  dCDP <=> dCMP. ATP + dCMP <=> ADP + dCDP (R01665, EC 2.7.4.25). Catalysed by CMP/dCMP kinase: cmk.
  L-Alanine <=> D-Alanine (R00401, EC 5.1.1.1). Catalysed by alanine racemase: alr (MIS45_00425).
  L-Citrulline <=> L-Arginine. L-Arginine + H2O <=> L-Citrulline + Ammonia (R00552, EC 3.5.3.6). Catalysed by arginine deiminase: arcA (MIS45_01645).
  4-Guanidinobutanoate <=> 4-Aminobutanoate. L-Arginine + 4-Aminobutanoate <=> L-Ornithine + 4-Guanidinobutanoate (R01989, EC 2.1.4.1). Catalysed by glycine amidinotransferase: MIS45_09670.
  L-Arginine <=> D-Arginine (R00567, EC 5.1.1.10). Catalysed by amino-acid racemase: MIS45_05730; amino-acid racemase: alr.
  Indole <=> L-Tryptophan. L-Serine + Indole <=> L-Tryptophan + H2O (R00674, EC 4.2.1.20). Catalysed by tryptophan synthase alpha chain: trpA; tryptophan synthase beta chain: trpB.
  Pyridoxal phosphate <=> Pyridoxamine phosphate. Pyridoxamine phosphate + H2O + Oxygen <=> Pyridoxal phosphate + Ammonia + Hydrogen peroxide (R00277, EC 1.4.3.5). Catalysed by pyridoxamine 5'-phosphate oxidase: pdxH.
  D-Gluconic acid <=> 6-Phospho-D-gluconate. ATP + D-Gluconic acid <=> ADP + 6-Phospho-D-gluconate (R01737, EC 2.7.1.12). Catalysed by gluconokinase: MIS45_07600.
  O-Phospho-L-serine <=> L-Cysteine. O-Phospho-L-serine + Hydrogen sulfide <=> L-Cysteine + Orthophosphate (R07274, EC 2.5.1.47). Catalysed by cysteine synthase: cysK.
  Thymine <=> Thymidine. Thymidine + Orthophosphate <=> Thymine + 2-Deoxy-D-ribose 1-phosphate (R01570, EC 2.4.2.4). Catalysed by thymidine phosphorylase: deoA (MIS45_07145).
  dTTP <=> dTMP. dTTP + H2O <=> dTMP + Diphosphate (R11323, EC 3.6.1.-). Catalysed by nucleoside triphosphate pyrophosphatase: MIS45_10110.
  Thymidine <=> dTMP. dTMP + H2O <=> Thymidine + Orthophosphate (R01569, EC 3.1.3.5). Catalysed by 5'/3'-nucleotidase: surE.
  Biotin <=> Biotinyl-5'-AMP. ATP + Biotin <=> Diphosphate + Biotinyl-5'-AMP (R01074, EC 6.3.4.15). Catalysed by biotin---[acetyl-CoA-carboxylase] ligase / type III pantothenate kinase: MIS45_02350.
  Biotinyl-5'-AMP <=> Holo-[carboxylase]. Biotinyl-5'-AMP + Apo-[carboxylase] <=> AMP + Holo-[carboxylase] (R05145, EC 6.3.4.15). Catalysed by biotin---[acetyl-CoA-carboxylase] ligase / type III pantothenate kinase: MIS45_02350.
  HCO3- <=> CO2. HCO3- + H+ <=> CO2 + H2O (R10092, EC 4.2.1.1). Catalysed by carbonic anhydrase: MIS45_10610.
  Tetrahydrobiopterin <=> 7,8-Dihydrobiopterin. Tetrahydrobiopterin + NADP+ <=> 7,8-Dihydrobiopterin + NADPH + H+ (R11765, EC 1.5.1.3). Catalysed by dihydrofolate reductase: MIS45_07090.
  Reduced FMN <=> Prenylated FMNH2. Dimethylallyl phosphate + Reduced FMN <=> Prenylated FMNH2 + Orthophosphate (R11225, EC 2.5.1.129). Catalysed by flavin prenyltransferase: MIS45_05425.
  S-(Hydroxymethyl)glutathione <=> S-Formylglutathione. S-(Hydroxymethyl)glutathione + NAD+ <=> S-Formylglutathione + NADH + H+ (R06983, EC 1.1.1.284). Catalysed by S-(hydroxymethyl)glutathione dehydrogenase / alcohol dehydrogenase: MIS45_07885, MIS45_10090.
  S-Formylglutathione <=> Formate. S-Formylglutathione + H2O <=> Formate + Glutathione (R00527, EC 3.1.2.12). Catalysed by S-formylglutathione hydrolase: fghA (MIS45_07850).
  5-Oxoproline <=> L-Glutamate. ATP + 5-Oxoproline + 2 H2O <=> ADP + Orthophosphate + L-Glutamate (R00251, EC 3.5.2.9). Catalysed by 5-oxoprolinase (ATP-hydrolysing) subunit A: pxpA (MIS45_09325); 5-oxoprolinase (ATP-hydrolysing) subunit B: pxpB (MIS45_09315); 5-oxoprolinase (ATP-hydrolysing) subunit C: MIS45_09320.
  Propanoate <=> Propanoyl phosphate. ATP + Propanoate <=> ADP + Propanoyl phosphate (R01353, EC 2.7.2.1). Catalysed by acetate kinase: MIS45_06235.
  myo-Inositol 4-phosphate <=> myo-Inositol. myo-Inositol 4-phosphate + H2O <=> myo-Inositol + Orthophosphate (R01186, EC 3.1.3.25). Catalysed by myo-inositol-1(or 4)-monophosphatase: MIS45_06545, MIS45_07265.
  4-Aminobutyraldehyde <=> 4-Aminobutanoate. 4-Aminobutyraldehyde + NADP+ + H2O <=> 4-Aminobutanoate + NADPH + H+ (R01986, EC 1.2.1.3). Catalysed by aldehyde dehydrogenase (NAD+): MIS45_00690.
  4-Aminobutyraldehyde <=> 4-Aminobutanoate. 4-Aminobutyraldehyde + NAD+ + H2O <=> 4-Aminobutanoate + NADH + H+ (R02549, EC 1.2.1.3). Catalysed by aldehyde dehydrogenase (NAD+): MIS45_00690.
  Spermidine <=> 1,3-Diaminopropane + 4-Aminobutyraldehyde. Spermidine + Oxygen + H2O <=> 1,3-Diaminopropane + 4-Aminobutyraldehyde + Hydrogen peroxide (R01914, EC 1.5.99.6). Catalysed by spermidine dehydrogenase: MIS45_06955.
  Spermidine <=> 1,3-Diaminopropane + 4-Aminobutyraldehyde. Spermidine + Acceptor + H2O <=> 1,3-Diaminopropane + 4-Aminobutyraldehyde + Reduced acceptor (R01915, EC 1.5.99.6). Catalysed by spermidine dehydrogenase: MIS45_06955.
  3,4-Dihydroxymandelaldehyde <=> 3,4-Dihydroxyphenylethyleneglycol. 3,4-Dihydroxyphenylethyleneglycol + NAD+ <=> 3,4-Dihydroxymandelaldehyde + NADH + H+ (R04880, EC 1.1.1.1). Catalysed by S-(hydroxymethyl)glutathione dehydrogenase / alcohol dehydrogenase: MIS45_07885, MIS45_10090; alcohol dehydrogenase, propanol-preferring: adhP.
  Creatinine <=> Creatine. Creatinine + H2O <=> Creatine (R01884, EC 3.5.2.10). Catalysed by creatinine amidohydrolase: MIS45_09660.
  sn-Glycerol 3-phosphate <=> Glycerone phosphate. sn-Glycerol 3-phosphate + NAD+ <=> Glycerone phosphate + NADH + H+ (R00842, EC 1.1.1.94). Catalysed by glycerol-3-phosphate dehydrogenase (NAD(P)+): MIS45_09835.
  sn-Glycerol 3-phosphate <=> Glycerone phosphate. sn-Glycerol 3-phosphate + NADP+ <=> Glycerone phosphate + NADPH + H+ (R00844, EC 1.1.1.94). Catalysed by glycerol-3-phosphate dehydrogenase (NAD(P)+): MIS45_09835.
  sn-Glycerol 3-phosphate <=> 1-Acyl-sn-glycerol 3-phosphate. Acyl phosphate + sn-Glycerol 3-phosphate <=> 1-Acyl-sn-glycerol 3-phosphate + Orthophosphate (R12241, EC 2.3.1.275). Catalysed by acyl phosphate:glycerol-3-phosphate acyltransferase: plsY (MIS45_03250).
  1-Organyl-2-lyso-sn-glycero-3-phosphocholine <=> 1-Radyl-2-acyl-sn-glycero-3-phosphocholine. 1-Radyl-2-acyl-sn-glycero-3-phosphocholine + H2O <=> 1-Organyl-2-lyso-sn-glycero-3-phosphocholine + Carboxylate (R07387, EC 3.1.1.4). Catalysed by phospholipase A1/A2: MIS45_04025.
  1,2-Diacyl-sn-glycerol <=> Phosphatidate. ATP + 1,2-Diacyl-sn-glycerol <=> ADP + Phosphatidate (R02240, EC 2.7.1.107). Catalysed by diacylglycerol kinase (ATP): MIS45_08135.
  CDP-diacylglycerol <=> Phosphatidylglycerophosphate. CDP-diacylglycerol + sn-Glycerol 3-phosphate <=> CMP + Phosphatidylglycerophosphate (R01801, EC 2.7.8.5). Catalysed by CDP-diacylglycerol---glycerol-3-phosphate 3-phosphatidyltransferase: pgsA (MIS45_03290).
  Phosphatidylglycerophosphate <=> Phosphatidylglycerol. Phosphatidylglycerophosphate + H2O <=> Phosphatidylglycerol + Orthophosphate (R02029, EC 3.1.3.27). Catalysed by phosphatidylglycerophosphatase A: MIS45_10865.
  Cardiolipin <=> Phosphatidylglycerol. Phosphatidylglycerol + Phosphatidylethanolamine <=> Cardiolipin + Ethanolamine (R11062, EC 2.7.8.-). Catalysed by cardiolipin synthase C: MIS45_08965.
  D-Glucose 6-phosphate <=> D-Glucose. ATP + D-Glucose <=> ADP + D-Glucose 6-phosphate (R00299, EC 2.7.1.2). Catalysed by glucokinase: MIS45_01355.
  D-Glucose 6-phosphate <=> D-Fructose 6-phosphate (R00771, EC 5.3.1.9). Catalysed by glucose-6-phosphate isomerase: pgi.
  Cys-Gly <=> Glycine + L-Cysteine. Cys-Gly + H2O <=> L-Cysteine + Glycine (R00899, EC 3.4.11.1, 3.4.11.2, 3.4.13.-). Catalysed by leucyl aminopeptidase: MIS45_09935; aminopeptidase N: pepN (MIS45_04995); dipeptidase D: pepD (MIS45_05705).
  Glutathione <=> R-S-Glutathione. RX + Glutathione <=> Halide + R-S-Glutathione (R03522, EC 2.5.1.18). Catalysed by glutathione S-transferase: MIS45_08875.
  R-S-Cysteinylglycine <=> S-Substituted L-cysteine. R-S-Cysteinylglycine + H2O <=> S-Substituted L-cysteine + Glycine (R04951, EC 3.4.11.1, 3.4.11.2, 3.4.13.-). Catalysed by leucyl aminopeptidase: MIS45_09935; aminopeptidase N: pepN; dipeptidase D: pepD.
  Glutathione disulfide <=> Glutathione. Hydrogen peroxide + 2 Glutathione <=> Glutathione disulfide + 2 H2O (R00274, EC 1.11.1.9). Catalysed by glutathione peroxidase: MIS45_02200.
  Glutathione disulfide <=> Glutathione. 2 Glutathione + ROOH <=> Glutathione disulfide + H2O + ROH (R12578, EC 1.11.1.27). Catalysed by glutathione-dependent peroxiredoxin: MIS45_08685.
  Nitroalkane <=> Nitrite. Ethylnitronate + Oxygen + Reduced FMN <=> Acetaldehyde + Nitrite + FMN + H2O (R00025, EC 1.13.12.16). Catalysed by nitronate monooxygenase: MIS45_05125.
  4-Hydroxy-2-oxoglutarate <=> Glyoxylate. 4-Hydroxy-2-oxoglutarate <=> Pyruvate + Glyoxylate (R00470, EC 4.1.3.42). Catalysed by 2-dehydro-3-deoxyphosphogluconate aldolase / (4S)-4-hydroxy-2-oxoglutarate aldolase: MIS45_01420.
  L-Asparagine <=> L-Aspartate. L-Asparagine + H2O <=> L-Aspartate + Ammonia (R00485, EC 3.5.1.1). Catalysed by L-asparaginase: MIS45_07070.
  ITP <=> IMP. ITP + H2O <=> IMP + Diphosphate (R00720, EC 3.6.1.66). Catalysed by XTP/dITP diphosphohydrolase: rdgB.
  ITP <=> IDP. ATP + IDP <=> ADP + ITP (R00722, EC 2.7.4.6). Catalysed by nucleoside-diphosphate kinase: ndk.
  Ethanol <=> Acetaldehyde. Ethanol + NADP+ <=> Acetaldehyde + NADPH + H+ (R00746, EC 1.1.1.2). Catalysed by alcohol dehydrogenase (NADP+): MIS45_07845.
  Ethanol <=> Acetaldehyde. Ethanol + NAD+ <=> Acetaldehyde + NADH + H+ (R00754, EC 1.1.1.1). Catalysed by S-(hydroxymethyl)glutathione dehydrogenase / alcohol dehydrogenase: MIS45_07885, MIS45_10090; alcohol dehydrogenase, propanol-preferring: adhP.
  Mannitol <=> D-Fructose. Mannitol + NAD+ <=> D-Fructose + NADH + H+ (R00868, EC 1.1.1.11). Catalysed by D-arabinitol 4-dehydrogenase: MIS45_02610.
  ADP-ribose <=> D-Ribose 5-phosphate. ADP-ribose + H2O <=> AMP + D-Ribose 5-phosphate (R01054, EC 3.6.1.13, 3.6.1.-). Catalysed by ADP-ribose diphosphatase: MIS45_08120; ADP compounds hydrolase: nudE (MIS45_01350).
  O-Acetyl-L-homoserine <=> L-Homocysteine. O-Acetyl-L-homoserine + Hydrogen sulfide <=> L-Homocysteine + Acetate (R01287, EC 2.5.1.49). Catalysed by O-acetylhomoserine (thiol)-lyase: MIS45_08920.
  Acyl-[acyl-carrier protein] <=> trans-2,3-Dehydroacyl-[acyl-carrier protein]. Acyl-[acyl-carrier protein] + NADP+ <=> trans-2,3-Dehydroacyl-[acyl-carrier protein] + NADPH + H+ (R01404, EC 1.3.1.10). Catalysed by enoyl-[acyl-carrier protein] reductase I: fabI.
  Deoxycytidine <=> dCMP. dCMP + H2O <=> Deoxycytidine + Orthophosphate (R01664, EC 3.1.3.5). Catalysed by 5'/3'-nucleotidase: surE.
  Pyridoxal <=> Pyridoxamine. Pyridoxamine + H2O + Oxygen <=> Pyridoxal + Ammonia + Hydrogen peroxide (R01710, EC 1.4.3.5). Catalysed by pyridoxamine 5'-phosphate oxidase: pdxH.
  Pyridoxal <=> Pyridoxine. Pyridoxine + Oxygen <=> Pyridoxal + Hydrogen peroxide (R01711, EC 1.4.3.5). Catalysed by pyridoxamine 5'-phosphate oxidase: pdxH.
  (R)-S-Lactoylglutathione <=> (R)-Lactate. (R)-S-Lactoylglutathione + H2O <=> Glutathione + (R)-Lactate (R01736, EC 3.1.2.6). Catalysed by hydroxyacylglutathione hydrolase: gloB (MIS45_08125), MIS45_10000.
  O-Acetyl-L-homoserine <=> L-Homoserine. Acetyl-CoA + L-Homoserine <=> CoA + O-Acetyl-L-homoserine (R01776, EC 2.3.1.31). Catalysed by homoserine O-acetyltransferase/O-succinyltransferase: MIS45_04570.
  O-Acetyl-L-homoserine <=> L-Homocysteine. O-Acetyl-L-homoserine + Thiosulfate + Thioredoxin + H+ <=> L-Homocysteine + Sulfite + Thioredoxin disulfide + Acetate (R02026). Catalysed by cystathionine gamma-synthase: MIS45_02085; O-acetylhomoserine (thiol)-lyase: MIS45_08920.
  Imidazole-4-acetaldehyde <=> Imidazole-4-acetate. Imidazole-4-acetaldehyde + NAD+ + H2O <=> Imidazole-4-acetate + NADH + H+ (R04065, EC 1.2.1.3). Catalysed by aldehyde dehydrogenase (NAD+): MIS45_00690.
  Arachidonate <=> Phosphatidylcholine. Phosphatidylcholine + H2O <=> 1-Acyl-sn-glycero-3-phosphocholine + Arachidonate (R01317, EC 3.1.1.4). Catalysed by phospholipase A1/A2: MIS45_04025.
  Nicotinamide-beta-riboside <=> Nicotinamide. Nicotinamide-beta-riboside + Orthophosphate <=> Nicotinamide + alpha-D-Ribose 1-phosphate (R02294, EC 2.4.2.1). Catalysed by purine-nucleoside phosphorylase: deoD.
  Nicotinamide-beta-riboside <=> Nicotinamide D-ribonucleotide. Nicotinamide D-ribonucleotide + H2O <=> Nicotinamide-beta-riboside + Orthophosphate (R02323, EC 3.1.3.5). Catalysed by 5'/3'-nucleotidase: surE.
  Nicotinamide D-ribonucleotide <=> NAD+. ATP + Nicotinamide D-ribonucleotide <=> Diphosphate + NAD+ (R00137, EC 2.7.7.18). Catalysed by nicotinate-nucleotide adenylyltransferase: nadD.
  Nicotinamide D-ribonucleotide <=> Nicotinate D-ribonucleotide. Nicotinamide D-ribonucleotide + H2O <=> Nicotinate D-ribonucleotide + Ammonia (R02322, EC 3.5.1.42). Catalysed by nicotinamide-nucleotide amidase: pncC (MIS45_08725).
  Deoxycytidine <=> Deoxyuridine. Deoxycytidine + H2O <=> Deoxyuridine + Ammonia (R02485, EC 3.5.4.5). Catalysed by cytidine deaminase: cdd.
  Deoxyuridine <=> dUMP. dUMP + H2O <=> Deoxyuridine + Orthophosphate (R02102, EC 3.1.3.5). Catalysed by 5'/3'-nucleotidase: surE.
  Deoxyuridine <=> Uracil. Deoxyuridine + Orthophosphate <=> Uracil + 2-Deoxy-D-ribose 1-phosphate (R02484, EC 2.4.2.4, 2.4.2.1). Catalysed by thymidine phosphorylase: deoA; purine-nucleoside phosphorylase: deoD.
  (R)-S-Lactoylglutathione <=> Methylglyoxal. (R)-S-Lactoylglutathione <=> Glutathione + Methylglyoxal (R02530, EC 4.4.1.5). Catalysed by lactoylglutathione lyase: gloA (MIS45_07725).
  beta-D-Fructose 6-phosphate <=> alpha-D-Glucose 6-phosphate. alpha-D-Glucose 6-phosphate <=> beta-D-Fructose 6-phosphate (R02740, EC 5.3.1.9). Catalysed by glucose-6-phosphate isomerase: pgi.
  2-Deoxy-D-ribose 5-phosphate <=> D-Glyceraldehyde 3-phosphate. 2-Deoxy-D-ribose 5-phosphate <=> D-Glyceraldehyde 3-phosphate + Acetaldehyde (R01066, EC 4.1.2.4). Catalysed by deoxyribose-phosphate aldolase: deoC (MIS45_05295).
  3-Oxoacyl-[acyl-carrier protein] <=> (3R)-3-Hydroxyacyl-[acyl-carrier protein]. (3R)-3-Hydroxyacyl-[acyl-carrier protein] + NADP+ <=> 3-Oxoacyl-[acyl-carrier protein] + NADPH + H+ (R02767, EC 1.1.1.100). Catalysed by 3-oxoacyl-[acyl-carrier protein] reductase: fabG.
  (3R)-3-Hydroxyacyl-[acyl-carrier protein] <=> trans-2,3-Dehydroacyl-[acyl-carrier protein]. (3R)-3-Hydroxyacyl-[acyl-carrier protein] <=> trans-2,3-Dehydroacyl-[acyl-carrier protein] + H2O (R10208, EC 4.2.1.59). Catalysed by 3-hydroxyacyl-[acyl-carrier-protein] dehydratase: fabZ.
  UDP-N-acetylmuramoyl-L-alanine <=> UDP-N-acetylmuramoyl-L-alanyl-D-glutamate. ATP + UDP-N-acetylmuramoyl-L-alanine + D-Glutamate <=> ADP + Orthophosphate + UDP-N-acetylmuramoyl-L-alanyl-D-glutamate (R02783, EC 6.3.2.9). Catalysed by UDP-N-acetylmuramoylalanine--D-glutamate ligase: murD (MIS45_05030).
  UDP-N-acetylmuramoyl-L-alanyl-gamma-D-glutamyl-L-lysine <=> UDPMurNAc(oyl-L-Ala-D-gamma-Glu-L-Lys-D-Ala-D-Ala). ATP + UDP-N-acetylmuramoyl-L-alanyl-gamma-D-glutamyl-L-lysine + D-Alanyl-D-alanine <=> ADP + Orthophosphate + UDPMurNAc(oyl-L-Ala-D-gamma-Glu-L-Lys-D-Ala-D-Ala) (R04573, EC 6.3.2.10). Catalysed by UDP-N-acetylmuramoyl-tripeptide--D-alanyl-D-alanine ligase: MIS45_08315.
  UDPMurNAc(oyl-L-Ala-D-gamma-Glu-L-Lys-D-Ala-D-Ala) <=> MurAc(oyl-L-Ala-D-gamma-Glu-L-Lys-D-Ala-D-Ala)-diphospho-undecaprenol. UDPMurNAc(oyl-L-Ala-D-gamma-Glu-L-Lys-D-Ala-D-Ala) + di-trans,poly-cis-Undecaprenyl phosphate <=> UMP + MurAc(oyl-L-Ala-D-gamma-Glu-L-Lys-D-Ala-D-Ala)-diphospho-undecaprenol (R05629, EC 2.7.8.13). Catalysed by phospho-N-acetylmuramoyl-pentapeptide-transferase: mraY.
  MurAc(oyl-L-Ala-D-gamma-Glu-L-Lys-D-Ala-D-Ala)-diphospho-undecaprenol <=> Undecaprenyl-diphospho-N-acetylmuramoyl-(N-acetylglucosamine)-L-alanyl-gamma-D-glutamyl-L-lysyl-D-alanyl-D-alanine. MurAc(oyl-L-Ala-D-gamma-Glu-L-Lys-D-Ala-D-Ala)-diphospho-undecaprenol + UDP-N-acetyl-alpha-D-glucosamine <=> Undecaprenyl-diphospho-N-acetylmuramoyl-(N-acetylglucosamine)-L-alanyl-gamma-D-glutamyl-L-lysyl-D-alanyl-D-alanine + UDP (R05662, EC 2.4.1.227). Catalysed by UDP-N-acetylglucosamine--N-acetylmuramyl-(pentapeptide) pyrophosphoryl-undecaprenol N-acetylglucosamine transferase: murG.
  XTP <=> Xanthosine 5'-phosphate. XTP + H2O <=> Xanthosine 5'-phosphate + Diphosphate (R02720, EC 3.6.1.66). Catalysed by XTP/dITP diphosphohydrolase: rdgB.
  Pantetheine <=> Pantetheine 4'-phosphate. ATP + Pantetheine <=> ADP + Pantetheine 4'-phosphate (R02971, EC 2.7.1.33). Catalysed by biotin---[acetyl-CoA-carboxylase] ligase / type III pantothenate kinase: MIS45_02350.
  3-Mercaptolactate <=> Mercaptopyruvate. 3-Mercaptolactate + NAD+ <=> Mercaptopyruvate + NADH + H+ (R03104, EC 1.1.1.27). Catalysed by L-lactate dehydrogenase: MIS45_01075.
  UDP-N-acetylmuramoyl-L-alanine <=> UDP-N-acetylmuramate. ATP + UDP-N-acetylmuramate + L-Alanine <=> ADP + Orthophosphate + UDP-N-acetylmuramoyl-L-alanine (R03193, EC 6.3.2.8). Catalysed by UDP-N-acetylmuramate--alanine ligase: murC (MIS45_06995).
  O-Acetyl-L-homoserine <=> L-Cystathionine. O-Acetyl-L-homoserine + L-Cysteine <=> L-Cystathionine + Acetate (R03217, EC 2.5.1.48). Catalysed by cystathionine gamma-synthase: MIS45_02085.
  4-Trimethylammoniobutanal <=> 4-Trimethylammoniobutanoate. 4-Trimethylammoniobutanal + NAD+ + H2O <=> 4-Trimethylammoniobutanoate + NADH + H+ (R03283, EC 1.2.1.3). Catalysed by aldehyde dehydrogenase (NAD+): MIS45_00690.
  2',3'-Cyclic AMP <=> 3'-AMP. 2',3'-Cyclic AMP + H2O <=> 3'-AMP (R03537, EC 3.1.4.16). Catalysed by 2',3'-cyclic-nucleotide 2'-phosphodiesterase / 3'-nucleotidase: MIS45_04485.
  3'-AMP <=> Adenosine. 3'-AMP + H2O <=> Adenosine + Orthophosphate (R01562, EC 3.1.3.6). Catalysed by 2',3'-cyclic-nucleotide 2'-phosphodiesterase / 3'-nucleotidase: MIS45_04485; 5'/3'-nucleotidase: surE.
  2',3'-Cyclic UMP <=> 3'-UMP. 2',3'-Cyclic UMP + H2O <=> 3'-UMP (R03538, EC 3.1.4.16). Catalysed by 2',3'-cyclic-nucleotide 2'-phosphodiesterase / 3'-nucleotidase: MIS45_04485.
  3'-UMP <=> Uridine. 3'-UMP + H2O <=> Uridine + Orthophosphate (R01877, EC 3.1.3.6). Catalysed by 2',3'-cyclic-nucleotide 2'-phosphodiesterase / 3'-nucleotidase: MIS45_04485; 5'/3'-nucleotidase: surE.
  Carbamate <=> Carbamoyl phosphate. ATP + Carbamate <=> ADP + Carbamoyl phosphate (R01395, EC 2.7.2.2). Catalysed by carbamate kinase: arcC.
  Linoleate <=> Phosphatidylcholine. Phosphatidylcholine + H2O <=> 1-Acyl-sn-glycero-3-phosphocholine + Linoleate (R07064, EC 3.1.1.4). Catalysed by phospholipase A1/A2: MIS45_04025.
  Glutaminyl-tRNA <=> L-Glutamine. ATP + L-Glutamine + tRNA(Gln) <=> AMP + Diphosphate + Glutaminyl-tRNA (R03652, EC 6.1.1.18). Catalysed by glutaminyl-tRNA synthetase: MIS45_09370.
  Glutaminyl-tRNA <=> L-Glutamyl-tRNA(Gln). Glutaminyl-tRNA + L-Glutamate + Orthophosphate + ADP <=> L-Glutamyl-tRNA(Gln) + L-Glutamine + ATP + H2O (R03905, EC 6.3.5.7). Catalysed by aspartyl-tRNA(Asn)/glutamyl-tRNA(Gln) amidotransferase subunit A: gatA (MIS45_07385); aspartyl-tRNA(Asn)/glutamyl-tRNA(Gln) amidotransferase subunit B: gatB (MIS45_05020); aspartyl-tRNA(Asn)/glutamyl-tRNA(Gln) amidotransferase subunit C: gatC (MIS45_07440).
  2',3'-Cyclic CMP <=> 3'-CMP. 2',3'-Cyclic CMP + H2O <=> 3'-CMP (R03929, EC 3.1.4.16). Catalysed by 2',3'-cyclic-nucleotide 2'-phosphodiesterase / 3'-nucleotidase: MIS45_04485.
  3'-CMP <=> Cytidine. 3'-CMP + H2O <=> Cytidine + Orthophosphate (R02370, EC 3.1.3.6). Catalysed by 2',3'-cyclic-nucleotide 2'-phosphodiesterase / 3'-nucleotidase: MIS45_04485; 5'/3'-nucleotidase: surE.
  5-Hydroxyindoleacetaldehyde <=> 5-Hydroxyindoleacetate. 5-Hydroxyindoleacetaldehyde + NAD+ + H2O <=> 5-Hydroxyindoleacetate + H+ + NADH (R04903, EC 1.2.1.3). Catalysed by aldehyde dehydrogenase (NAD+): MIS45_00690.
  L-Selenocysteine <=> L-Selenocystathionine. O-Phosphorylhomoserine + L-Selenocysteine <=> L-Selenocystathionine + Orthophosphate (R04944, EC 2.5.1.48). Catalysed by cystathionine gamma-synthase: MIS45_02085.
  Selenohomocysteine <=> L-Selenomethionine. Selenohomocysteine + 5-Methyltetrahydropteroyltri-L-glutamate <=> L-Selenomethionine + Tetrahydropteroyltri-L-glutamate (R09365, EC 2.1.1.14). Catalysed by 5-methyltetrahydropteroyltriglutamate--homocysteine methyltransferase: metE.
  L-Selenomethionine <=> Selenomethionyl-tRNA(Met). ATP + L-Selenomethionine + tRNA(Met) <=> AMP + Diphosphate + Selenomethionyl-tRNA(Met) (R04773, EC 6.1.1.10). Catalysed by methionyl-tRNA synthetase: metG (MIS45_03140).
  L-Selenocysteine <=> L-Selenocystathionine. O-Succinyl-L-homoserine + L-Selenocysteine <=> L-Selenocystathionine + Succinate (R04946, EC 2.5.1.48). Catalysed by cystathionine gamma-synthase: MIS45_02085.
  2',3'-Cyclic GMP <=> Guanosine 3'-phosphate. 2',3'-Cyclic GMP + H2O <=> Guanosine 3'-phosphate (R05135, EC 3.1.4.16). Catalysed by 2',3'-cyclic-nucleotide 2'-phosphodiesterase / 3'-nucleotidase: MIS45_04485.
  Guanosine 3'-phosphate <=> Guanosine. Guanosine 3'-phosphate + H2O <=> Guanosine + Orthophosphate (R02148, EC 3.1.3.6). Catalysed by 2',3'-cyclic-nucleotide 2'-phosphodiesterase / 3'-nucleotidase: MIS45_04485; 5'/3'-nucleotidase: surE.
  trans-3-Chloroacrylic acid <=> trans-3-Chloroallyl aldehyde. trans-3-Chloroallyl aldehyde + H2O <=> trans-3-Chloroacrylic acid + 2 H+ (R05237, EC 1.2.1.3). Catalysed by aldehyde dehydrogenase (NAD+): MIS45_00690.
  trans-3-Chloroallyl aldehyde <=> trans-3-Chloro-2-propene-1-ol. trans-3-Chloro-2-propene-1-ol + NAD+ <=> trans-3-Chloroallyl aldehyde + NADH + H+ (R05233, EC 1.1.1.1). Catalysed by S-(hydroxymethyl)glutathione dehydrogenase / alcohol dehydrogenase: MIS45_07885, MIS45_10090; alcohol dehydrogenase, propanol-preferring: adhP.
  cis-3-Chloroacrylic acid <=> cis-3-Chloroallyl aldehyde. cis-3-Chloroallyl aldehyde + H2O <=> cis-3-Chloroacrylic acid + 2 H+ (R05238, EC 1.2.1.3). Catalysed by aldehyde dehydrogenase (NAD+): MIS45_00690.
  cis-3-Chloroallyl aldehyde <=> cis-3-Chloro-2-propene-1-ol. cis-3-Chloro-2-propene-1-ol + NAD+ <=> cis-3-Chloroallyl aldehyde + NADH + H+ (R05234, EC 1.1.1.1). Catalysed by S-(hydroxymethyl)glutathione dehydrogenase / alcohol dehydrogenase: MIS45_07885, MIS45_10090; alcohol dehydrogenase, propanol-preferring: adhP.
  Chloroacetic acid <=> Chloroacetaldehyde. Chloroacetaldehyde + NAD+ + H2O <=> Chloroacetic acid + NADH + H+ (R05286, EC 1.2.1.3). Catalysed by aldehyde dehydrogenase (NAD+): MIS45_00690.
  D-Arabitol <=> D-Xylulose. D-Arabitol + NAD+ <=> D-Xylulose + NADH + H+ (R05604, EC 1.1.1.11). Catalysed by D-arabinitol 4-dehydrogenase: MIS45_02610.
  L-Allothreonine <=> Glycine. L-Allothreonine <=> Glycine + Acetaldehyde (R06171, EC 4.1.2.48). Catalysed by threonine aldolase: MIS45_10925.
  1-(1-Alkenyl)-sn-glycero-3-phosphoethanolamine <=> O-1-Alk-1-enyl-2-acyl-sn-glycero-3-phosphoethanolamine. O-1-Alk-1-enyl-2-acyl-sn-glycero-3-phosphoethanolamine + H2O <=> 1-(1-Alkenyl)-sn-glycero-3-phosphoethanolamine + Carboxylate (R07379, EC 3.1.1.4). Catalysed by phospholipase A1/A2: MIS45_04025.
  Propan-2-ol <=> Acetone. Propan-2-ol + NAD+ <=> Acetone + NADH + H+ (R10703, EC 1.1.1.-). Catalysed by alcohol dehydrogenase: MIS45_04650.
  L-Allothreonine <=> L-2-Amino-3-oxobutanoic acid. L-Allothreonine + NADP+ <=> L-2-Amino-3-oxobutanoic acid + NADPH + H+ (R10851, EC 1.1.1.381). Catalysed by 3-hydroxy acid dehydrogenase / malonic semialdehyde reductase: MIS45_10195.
  (S)-2-Aminobutanoate <=> 2-Oxobutanoate. (S)-2-Aminobutanoate + 2-Oxoglutarate <=> 2-Oxobutanoate + L-Glutamate (R10991, EC 2.6.1.42). Catalysed by branched-chain amino acid aminotransferase: MIS45_08485.
  (S)-2-Aminobutanoate <=> gamma-L-Glutamyl-L-2-aminobutyrate. ATP + L-Glutamate + (S)-2-Aminobutanoate <=> ADP + Orthophosphate + gamma-L-Glutamyl-L-2-aminobutyrate (R10993, EC 6.3.2.2). Catalysed by glutamate---cysteine ligase: gshA.
  gamma-L-Glutamyl-L-2-aminobutyrate <=> Ophthalmate. ATP + gamma-L-Glutamyl-L-2-aminobutyrate + Glycine <=> ADP + Orthophosphate + Ophthalmate (R10994, EC 6.3.2.3). Catalysed by glutathione synthase: gshB.
  H. pylori KDO2-lipid IVA <=> Stearoyl-KDO2-lipid IVA. Octadecanoyl-[acyl-carrier protein] + H. pylori KDO2-lipid IVA <=> Stearoyl-KDO2-lipid IVA + Acyl-carrier protein (R12193, EC 2.3.1.-). Catalysed by Kdo2-lipid IVA lauroyltransferase/acyltransferase: MIS45_04940, MIS45_07495.
  Acyl-[acyl-carrier protein] <=> Acyl phosphate. Acyl-[acyl-carrier protein] + Orthophosphate <=> Acyl phosphate + Acyl-carrier protein (R12240, EC 2.3.1.274). Catalysed by phosphate acyltransferase: plsX (MIS45_02020).
  Acyl-[acyl-carrier protein] + Malonyl-[acyl-carrier protein] <=> 3-Oxoacyl-[acyl-carrier protein] + CO2 + Acyl-carrier protein (R02768, EC 2.3.1.179). Catalysed by 3-oxoacyl-[acyl-carrier-protein] synthase II: fabF.

Other genes on the map:
  ccoN (MIS45_03105): cytochrome-c oxidase, cbb3-type subunit I [K00404; EC 7.1.1.9]
  ccoO (MIS45_03100): cytochrome-c oxidase, cbb3-type subunit II [K00405]
  ccoP (MIS45_03090): cytochrome-c oxidase, cbb3-type subunit III [K00406]
  MIS45_03095: CcoQ/FixQ family Cbb3-type cytochrome c oxidase assembly chaperone [K00407]
  petA (MIS45_02645): ubiquinol-cytochrome c reductase iron-sulfur subunit [K00411; EC 7.1.1.8]
  MIS45_02650: cytochrome bc complex cytochrome b subunit [K00412]
  MIS45_02655: cytochrome c1 [K00413]
  atpB (MIS45_02230): F0F1 ATP synthase subunit A [K02108]
  MIS45_02240: F0F1 ATP synthase subunit B [K02109]
  atpE (MIS45_02235): F0F1 ATP synthase subunit C [K02110]
  atpA (MIS45_02250): F0F1 ATP synthase subunit alpha [K02111; EC 7.1.2.2, 7.2.2.1]
  atpD (MIS45_02260): F0F1 ATP synthase subunit beta [K02112; EC 7.1.2.2, 7.2.2.1]
  MIS45_02245: F0F1 ATP synthase subunit delta [K02113]
  MIS45_02265: F0F1 ATP synthase subunit epsilon [K02114]
  atpG (MIS45_02255): F0F1 ATP synthase subunit gamma [K02115]
  waaC (MIS45_00695): lipopolysaccharide heptosyltransferase I [K02841; EC 2.4.99.23]
  waaF (MIS45_06605): lipopolysaccharide heptosyltransferase II [K02843; EC 2.4.99.24]
  rfaQ (MIS45_08425): putative lipopolysaccharide heptosyltransferase III [K02849; EC 2.4.99.25]
  MIS45_08370: penicillin-binding protein 2 [K03587; EC 3.4.16.4]
  mtgA (MIS45_04840): monofunctional biosynthetic peptidoglycan transglycosylase [K03814; EC 2.4.99.28]
  MIS45_04685: penicillin-binding protein 1A [K05366; EC 2.4.99.28, 3.4.16.4]
  mrdA (MIS45_07460): penicillin-binding protein 2 [K05515; EC 3.4.16.4]
  MIS45_04225: D-alanyl-D-alanine carboxypeptidase [K07258; EC 3.4.16.4]

Modules complete in this genome:
  Valine/isoleucine biosynthesis, pyruvate => valine / 2-oxobutanoate => isoleucine (M00019)
  Cysteine biosynthesis, serine => cysteine (M00021)
  Shikimate pathway, phosphoenolpyruvate + erythrose-4P => chorismate (M00022)
  Tryptophan biosynthesis, chorismate => tryptophan (M00023)
  Phenylalanine biosynthesis, chorismate => phenylpyruvate => phenylalanine (M00024)
  Tyrosine biosynthesis, chorismate => HPP => tyrosine (M00025)
  Tetrahydrofolate biosynthesis, GTP => THF (M00126)
  De novo purine biosynthesis, PRPP + glutamine => IMP (M00048)
  Adenine ribonucleotide biosynthesis, IMP => ADP,ATP (M00049)
  Guanine ribonucleotide biosynthesis, IMP => GDP,GTP (M00050)
  Pyrimidine ribonucleotide biosynthesis, UMP => UDP/UTP,CDP/CTP (M00052)
  Cytochrome c oxidase, cbb3-type (M00156)
  Deoxyribonucleotide biosynthesis, ADP/GDP/CDP/UDP => dATP/dGTP/dCTP/dUTP (M00053)
  beta-Oxidation, acyl-CoA synthesis (M00086)
  CMP-KDO biosynthesis, ribulose-5P => CMP-KDO (M00063)
  ADP-LDmanHep biosynthesis, sedoheptulose-7P => ADP-LDmanHep (M00064)
  C1-unit interconversion, prokaryotes (M00140)
  NADH:quinone oxidoreductase, prokaryotes (M00144)
  Glycolysis, core module involving three-carbon compounds (M00002)
  Pentose phosphate pathway (Pentose phosphate cycle) (M00004)
  PRPP biosynthesis, ribose-5P => PRPP (M00005)
  Pentose phosphate pathway, oxidative phase, glucose-6P => ribulose-5P (M00006)
  Glutathione biosynthesis, glutamate => glutathione (M00118)
  Pentose phosphate pathway, non-oxidative phase, fructose-6P => ribose-5P (M00007)
  Entner-Doudoroff pathway, glucose-6P => glyceraldehyde-3P + pyruvate (M00008)
  Proline biosynthesis, glutamate => proline (M00015)
  Lysine biosynthesis, succinyl-DAP pathway, aspartate => lysine (M00016)
  Threonine biosynthesis, aspartate => homoserine => threonine (M00018)
  Coenzyme A biosynthesis, pantothenate => CoA (M00120)
  Heme biosynthesis, plants and bacteria, glutamate => heme (M00121)
  Cytochrome bc1 complex respiratory unit (M00151)
  Galactose degradation, Leloir pathway, galactose => alpha-D-glucose-1P (M00632)
  UDP-Gal biosynthesis, Gal => UDP-Gal (M00554)
  Isoleucine biosynthesis, threonine => 2-oxobutanoate => isoleucine (M00570)
  F-type ATPase, prokaryotes and chloroplasts (M00157)
  Phosphate acetyltransferase-acetate kinase pathway, acetyl-CoA => acetate (M00579)
  Leucine biosynthesis, 2-oxoisovalerate => 2-oxoisocaproate (M00432)
  Fatty acid biosynthesis, initiation (M00082)
  Fatty acid biosynthesis, elongation (M00083)
  Pyruvate oxidation, pyruvate => acetyl-CoA (M00307)
  Phosphatidylethanolamine (PE) biosynthesis, PA => PS => PE (M00093)
  dTDP-L-Rha biosynthesis, Glc-1P => dTDP-L-Rha (M00793)
  Lipoic acid biosynthesis, plants and bacteria, octanoyl-ACP => dihydrolipoyl-E2/H (M00881)
  Pyrimidine deoxyribonucleotide biosynthesis, UDP => dTTP (M00938)
  UDP-GlcNAc biosynthesis, prokaryotes, Fru-6P => UDP-GlcNAc (M00909)
  UDP-MurNAc biosynthesis, Fru-6P => UDP-MurNAc (M00995)
  UDP-MurNAc biosynthesis, anhMurNAc => UDP-MurNAc (M00996)

Related pathways:
  Glycolysis / Gluconeogenesis; Citrate cycle (TCA cycle); Pentose phosphate pathway; Pentose and glucuronate interconversions; Fructose and mannose metabolism; Galactose metabolism; Fatty acid biosynthesis; Fatty acid degradation; Mycolic acid biosynthesis; Ubiquinone and other terpenoid-quinone biosynthesis; Oxidative phosphorylation; Arginine biosynthesis; Purine metabolism; Pyrimidine metabolism; Alanine, aspartate and glutamate metabolism; Glycine, serine and threonine metabolism; Monobactam biosynthesis; Cysteine and methionine metabolism; Valine, leucine and isoleucine degradation; Valine, leucine and isoleucine biosynthesis; Lysine biosynthesis; Lysine degradation; Arginine and proline metabolism; Carbapenem biosynthesis; Histidine metabolism; Tyrosine metabolism; Phenylalanine metabolism; Tryptophan metabolism; Phenylalanine, tyrosine and tryptophan biosynthesis; Novobiocin biosynthesis; beta-Alanine metabolism; Taurine and hypotaurine metabolism; Selenocompound metabolism; Cyanoamino acid metabolism; D-Amino acid metabolism; Glutathione metabolism; Starch and sucrose metabolism; Amino sugar and nucleotide sugar metabolism; Streptomycin biosynthesis; Polyketide sugar unit biosynthesis; Acarbose and validamycin biosynthesis; Lipopolysaccharide biosynthesis; O-Antigen nucleotide sugar biosynthesis; Exopolysaccharide biosynthesis; Peptidoglycan biosynthesis; Teichoic acid biosynthesis; Glycerolipid metabolism; Inositol phosphate metabolism; Glycerophospholipid metabolism; Ether lipid metabolism; alpha-Linolenic acid metabolism; Pyruvate metabolism; Chloroalkane and chloroalkene degradation; Naphthalene degradation; Glyoxylate and dicarboxylate metabolism; Propanoate metabolism; Butanoate metabolism; C5-Branched dibasic acid metabolism; One carbon pool by folate; Methane metabolism; Carbon fixation by Calvin cycle; Other carbon fixation pathways; Thiamine metabolism; Riboflavin metabolism; Vitamin B6 metabolism; Nicotinate and nicotinamide metabolism; Pantothenate and CoA biosynthesis; Biotin metabolism; Lipoic acid metabolism; Folate biosynthesis; Porphyrin metabolism; Terpenoid backbone biosynthesis; Carotenoid biosynthesis; Nitrogen metabolism; Sulfur metabolism; Biosynthesis of various plant secondary metabolites
